Pathway: Terpenoid backbone biosynthesis - Staphylococcus aureus subsp. aureus LGA251 (MRSA)
KEGG pathway suf00900
Organism: Staphylococcus aureus subsp. aureus LGA251 (MRSA) (Prokaryotes > Bacteria > Bacilli > Staphylococcus)
Genes are placed on KEGG's reference pathway by orthology. The organism may not use every step.
Class: Metabolism > Metabolism of terpenoids and polyketides

Terpenoids, also known as isoprenoids, are a large class of natural products consisting of isoprene (C5) units. There are two biosynthetic pathways, the mevalonate pathway and the non-mevalonate pathway or the MEP/DOXP pathway, for the terpenoid building blocks: isopentenyl diphosphate (IPP) and dimethylallyl diphosphate (DMAPP). The action of prenyltransferases then generates higher-order building blocks: geranyl diphosphate (GPP), farsenyl diphosphate (FPP), and geranylgeranyl diphosphate (GGPP), which are the precursors of monoterpenoids (C10), sesquiterpenoids (C15), and diterpenoids (C20), respectively. Condensation of these building blocks gives rise to the precursors of sterols (C30) and carotenoids (C40). The MEP/DOXP pathway is absent in higher animals and fungi, but in green plants the MEP/DOXP and mevalonate pathways co-exist in separate cellular compartments. The MEP/DOXP pathway, operating in the plastids, is responsible for the formation of essential oil monoterpenes and linalyl acetate, some sesquiterpenes, diterpenes, and carotenoids and phytol. The mevalonate pathway, operating in the cytosol, gives rise to triterpenes, sterols, and most sesquiterpenes.

## C10-C20 isoprenoid biosynthesis, bacteria (module M00364, complete in this genome)
1. Dimethylallyl diphosphate + Isopentenyl diphosphate => Geranyl diphosphate. Dimethylallyl diphosphate + Isopentenyl diphosphate <=> Diphosphate + Geranyl diphosphate (R01658, EC 2.5.1.1). Catalysed by geranylgeranyl diphosphate synthase, type II: SARLGA251_14280.
2. Geranyl diphosphate + Isopentenyl diphosphate => trans,trans-Farnesyl diphosphate. Geranyl diphosphate + Isopentenyl diphosphate <=> Diphosphate + trans,trans-Farnesyl diphosphate (R02003, EC 2.5.1.10). Catalysed by geranylgeranyl diphosphate synthase, type II: SARLGA251_14280.
3. trans,trans-Farnesyl diphosphate + Isopentenyl diphosphate => Geranylgeranyl diphosphate. trans,trans-Farnesyl diphosphate + Isopentenyl diphosphate <=> Diphosphate + Geranylgeranyl diphosphate (R02061, EC 2.5.1.29). Catalysed by geranylgeranyl diphosphate synthase, type II: SARLGA251_14280.

## C5 isoprenoid biosynthesis, mevalonate pathway (module M00095, partly present)
1. Acetyl-CoA <=> Acetoacetyl-CoA. 2 Acetyl-CoA <=> CoA + Acetoacetyl-CoA (R00238, EC 2.3.1.9). Catalysed by acetyl-CoA C-acetyltransferase: thl (SARLGA251_03160), SARLGA251_05110.
2. Acetoacetyl-CoA + Acetyl-CoA => (S)-3-Hydroxy-3-methylglutaryl-CoA. (S)-3-Hydroxy-3-methylglutaryl-CoA + CoA <=> Acetyl-CoA + H2O + Acetoacetyl-CoA (R01978, EC 2.3.3.10). Catalysed by hydroxymethylglutaryl-CoA synthase: mvaS (SARLGA251_23210).
3. (S)-3-Hydroxy-3-methylglutaryl-CoA => (R)-Mevalonate. Reaction R02082. No gene is listed for this step.
4. (R)-Mevalonate => (R)-5-Phosphomevalonate. ATP + (R)-Mevalonate <=> ADP + (R)-5-Phosphomevalonate (R02245, EC 2.7.1.36). Catalysed by mevalonate kinase: mvaK1 (SARLGA251_05250).
5. (R)-5-Phosphomevalonate => (R)-5-Diphosphomevalonate. ATP + (R)-5-Phosphomevalonate <=> ADP + (R)-5-Diphosphomevalonate (R03245, EC 2.7.4.2). Catalysed by phosphomevalonate kinase: mvaK2 (SARLGA251_05270).
6. (R)-5-Diphosphomevalonate => Isopentenyl diphosphate. ATP + (R)-5-Diphosphomevalonate <=> ADP + Orthophosphate + Isopentenyl diphosphate + CO2 (R01121, EC 4.1.1.33). Catalysed by diphosphomevalonate decarboxylase: mvaD (SARLGA251_05260).
7. Isopentenyl diphosphate <=> Dimethylallyl diphosphate (R01123, EC 5.3.3.2). Catalysed by isopentenyl-diphosphate Delta-isomerase: fni (SARLGA251_21280).

## Further reactions
(S)-3-Hydroxy-3-methylglutaryl-CoA <=> (R)-Mevalonate. (R)-Mevalonate + CoA + 2 NAD+ <=> (S)-3-Hydroxy-3-methylglutaryl-CoA + 2 NADH + 2 H+ (R02081, EC 1.1.1.88). Catalysed by hydroxymethylglutaryl-CoA reductase: mvaA (SARLGA251_23200).
4-(Cytidine 5'-diphospho)-2-C-methyl-D-erythritol => 2-Phospho-4-(cytidine 5'-diphospho)-2-C-methyl-D-erythritol. 4-(Cytidine 5'-diphospho)-2-C-methyl-D-erythritol + ATP <=> 2-Phospho-4-(cytidine 5'-diphospho)-2-C-methyl-D-erythritol + ADP (R05634, EC 2.7.1.148). Catalysed by 4-diphosphocytidyl-2-C-methyl-D-erythritol kinase: ispE (SARLGA251_04290).
trans,trans-Farnesyl diphosphate => di-trans,poly-cis-Undecaprenyl diphosphate. trans,trans-Farnesyl diphosphate + 8 Isopentenyl diphosphate <=> di-trans,poly-cis-Undecaprenyl diphosphate + 8 Diphosphate (R06447, EC 2.5.1.31). Catalysed by undecaprenyl diphosphate synthase: uppS (SARLGA251_11710).
trans,trans-Farnesyl diphosphate => all-trans-Heptaprenyl diphosphate. trans,trans-Farnesyl diphosphate + 4 Isopentenyl diphosphate <=> all-trans-Heptaprenyl diphosphate + 4 Diphosphate (R09247, EC 2.5.1.30). Catalysed by heptaprenyl diphosphate synthase component 1: SARLGA251_13840; heptaprenyl diphosphate synthase component 2: SARLGA251_13820.

## Modules complete in this genome
C10-C20 isoprenoid biosynthesis, bacteria (M00364)
